Methane metabolism in Chlamydia pneumoniae AR39
Subsystem of 115711.10 (emmamglass/Bacterial_Pathogens_GENRE_Database), a genome-scale metabolic model of Chlamydia pneumoniae AR39. It holds 3 reactions and 3 genes.
The model file names no subsystems; reactions are grouped by the subsystem or pathway that their identifiers have in BiGG, VMH, KEGG or MetaCyc, so a group may be only a fragment of its pathway.
The model names genes by KEGG entries, such as cpn:CPn0208. These are probably homologs, not this organism's own genes.

- D-fructose-6-phosphate + ATP ⇌ D-fructose-1,6-bisphosphate + ADP + H+ in the cytosol. Phosphofructokinase (EC 2.7.1.11), encoded by cpn:CPn0208.
- Glycerone-phosphate + Glyceraldehyde3-phosphate ⇌ D-fructose-1,6-bisphosphate in the cytosol. Fructose-Bisphosphate Aldolase, Putative (EC 4.1.2.13), encoded by cpn:CPn0281.
- H4MPT + L-Serine ⇌ 5,10-Methylenetetrahydromethanopterin + H2O + Glycine in the cytosol. 5,10-methylenetetrahydromethanopterin:glycine hydroxymethyltransferase (EC 2.1.2.-, 2.1.2.1), encoded by cpn:CPn0521.

Genes: cpn:CPn0208, cpn:CPn0521, cpn:CPn0281